SRR9220662.asm1 (Gibbons-Lab/2021_microbiome_course_data): Murein Biosynthesis
Organism: an organism or community that the file does not name
15 reactions and 19 genes.
The model file names no subsystems; reactions are grouped by the subsystem or pathway that their identifiers have in BiGG, VMH, KEGG or MetaCyc, so a group may be only a fragment of its pathway.

1. Murein polymerizing transglycosylase
   2 Undecaprenyl-diphospho-N-acetylmuramoyl-(N-acetylglucosamine)-L-ala-D-glu-meso-2,6-diaminopimeloyl-D-ala-D-ala [cytosol] → 2 H+ [cytosol] + Two linked disacharide pentapeptide murein units (uncrosslinked, middle of chain) [periplasm] + 2 Undecaprenyl diphosphate [cytosol]
   Genes: k141_192_59 or k141_59_161 or k141_73_115 or k141_73_52 or (k141_187_17 and k141_192_59) or (k141_187_17 and k141_59_161) or (k141_187_17 and k141_73_52) or (k141_178_191 and k141_187_17 and k141_73_110) or (k141_187_17 and k141_192_59 and k141_73_110) or (k141_187_17 and k141_59_161 and k141_73_110) or (k141_187_17 and k141_73_110 and k141_73_52)

2. Murein crosslinking transpeptidase 1A:(A2pm->D-ala) (periplasm)
   Two linked disacharide pentapeptide murein units (uncrosslinked, middle of chain) → D-Alanine + Two disacharide linked murein units, pentapeptide crosslinked tetrapeptide (A2pm->D-ala) (middle of chain)  (periplasm)
   Genes: k141_59_161 or k141_73_115 or k141_73_52 or k141_95_53 or (k141_59_161 and k141_73_115 and k141_95_53) or (k141_73_115 and k141_73_52 and k141_95_53)

3. Murein D,D-carboxypeptidase (murein5px4p) (periplasm), EC 3.4.16.4
   H2O + Two disacharide linked murein units, pentapeptide crosslinked tetrapeptide (A2pm->D-ala) (middle of chain) → D-Alanine + Two disacharide linked murein units, tetrapeptide corsslinked tetrapeptide (A2pm->D-ala) (middle of chain)  (periplasm)
   Genes: k141_107_9 or k141_171_14 or k141_178_165 or k141_189_40 or k141_64_88 or k141_95_50

4. Murein L,D-carboxypeptidase (murein5px4p) (periplasm), EC 3.4.17.13
   H2O + Two disacharide linked murein units, pentapeptide crosslinked tetrapeptide (A2pm->D-ala) (middle of chain) → D-Alanyl-D-alanine + Two disacharide linked murein units, tripeptide crosslinked tetrapeptide (A2pm->D-ala) (middle of chain)  (periplasm)
   Genes: k141_189_127 or k141_189_15 or k141_197_382 or k141_197_67 or k141_34_18

5. Murein crosslinking transpeptidase 1B:(A2pm->A2pm) (periplasm)
   Two linked disacharide pentapeptide murein units (uncrosslinked, middle of chain) → D-Alanyl-D-alanine + Two disacharide linked murein units, pentapeptide corsslinked tripeptide (A2pm->A2pm) (middle of chain)  (periplasm)
   Genes: k141_189_127 or k141_197_67 or k141_59_161 or k141_73_52 or k141_95_53

6. Murein L,D-carboxypeptidase (murein5px3p) (periplasm), EC 3.4.17.13
   H2O + Two disacharide linked murein units, pentapeptide corsslinked tripeptide (A2pm->A2pm) (middle of chain) → D-Alanyl-D-alanine + Two disacharide linked murein units, tripeptide crosslinked tripeptide (A2pm->A2pm) (middle of chain)  (periplasm)
   Genes: k141_189_127 or k141_189_15 or k141_197_382 or k141_197_67 or k141_34_18

7. Murein D,D-carboxypeptidase (murein5p5p) (periplasm), EC 3.4.16.4
   H2O + Two linked disacharide pentapeptide murein units (uncrosslinked, middle of chain) → D-Alanine + Two linked disacharide pentapeptide and tetrapeptide murein units (uncrosslinked, middle of chain)  (periplasm)
   Genes: k141_107_9 or k141_171_14 or k141_178_165 or k141_189_40 or k141_64_88 or k141_95_50

8. Murein D,D-carboxypeptidase (murein5p4p) (periplasm), EC 3.4.16.4
   H2O + Two linked disacharide pentapeptide and tetrapeptide murein units (uncrosslinked, middle of chain) → D-Alanine + Two linked disacharide tetrapeptide murein units (uncrosslinked, middle of chain)  (periplasm)
   Genes: k141_107_9 or k141_171_14 or k141_178_165 or k141_189_40 or k141_64_88 or k141_95_50

9. Murein L,D-carboxypeptidase (murein4p4p) (periplasm), EC 3.4.17.13
   H2O + Two linked disacharide tetrapeptide murein units (uncrosslinked, middle of chain) → D-Alanine + Two linked disacharide tetrapeptide and tripeptide murein units (uncrosslinked, middle of chain)  (periplasm)
   Genes: k141_189_127 or k141_189_15 or k141_197_382 or k141_197_67 or k141_34_18

10. Murein L,D-carboxypeptidase (murein4p3p) (periplasm), EC 3.4.17.13
   H2O + Two linked disacharide tetrapeptide and tripeptide murein units (uncrosslinked, middle of chain) → D-Alanine + Two linked disacharide tripeptide murein units (uncrosslinked, middle of chain)  (periplasm)
   Genes: k141_189_127 or k141_189_15 or k141_197_382 or k141_197_67 or k141_34_18

11. Murein L,D-carboxypeptidase (murein5p5p) (periplasm), EC 3.4.17.13
   H2O + Two linked disacharide pentapeptide murein units (uncrosslinked, middle of chain) → D-Alanyl-D-alanine + Two linked disacharide pentapeptide and tripeptide murein units (uncrosslinked, middle of chain)  (periplasm)
   Genes: k141_189_127 or k141_189_15 or k141_197_382 or k141_197_67 or k141_34_18

12. Murein D,D-carboxypeptidase (murein5p3p) (periplasm), EC 3.4.16.4
   H2O + Two linked disacharide pentapeptide and tripeptide murein units (uncrosslinked, middle of chain) → D-Alanine + Two linked disacharide tetrapeptide and tripeptide murein units (uncrosslinked, middle of chain)  (periplasm)
   Genes: k141_107_9 or k141_171_14 or k141_178_165 or k141_189_40 or k141_64_88 or k141_95_50

13. Murein polymerizing transglycosylase 2 (three linked units)
   Two linked disacharide pentapeptide murein units (uncrosslinked, middle of chain) [periplasm] + Undecaprenyl-diphospho-N-acetylmuramoyl-(N-acetylglucosamine)-L-ala-D-glu-meso-2,6-diaminopimeloyl-D-ala-D-ala [cytosol] → H+ [cytosol] + Three linked disacharide pentapeptide murein units (uncrosslinked, middle of chain) [periplasm] + Undecaprenyl diphosphate [cytosol]
   Genes: k141_192_59 or k141_59_161 or k141_73_52 or (k141_187_17 and k141_192_59) or (k141_187_17 and k141_59_161) or (k141_187_17 and k141_73_52) or (k141_178_191 and k141_187_17 and k141_73_110) or (k141_187_17 and k141_192_59 and k141_73_110) or (k141_187_17 and k141_59_161 and k141_73_110) or (k141_187_17 and k141_73_110 and k141_73_52)

14. Murein crosslinking transpeptidase 1A:(A2pm->D-ala) (periplasm)
   Three linked disacharide pentapeptide murein units (uncrosslinked, middle of chain) → 2 D-Alanine + Three disacharide linked murein units (pentapeptide crosslinked tetrapeptide (A2pm->D-ala) tetrapeptide corsslinked tetrapeptide (A2pm->D-ala)) (middle of chain)  (periplasm)
   Genes: k141_59_161 or k141_73_115 or k141_73_52 or k141_95_53 or (k141_59_161 and k141_73_115 and k141_95_53) or (k141_73_115 and k141_73_52 and k141_95_53)

15. Murein D,D-carboxypeptidase (murein5px4px4p) (periplasm), EC 3.4.16.4
   H2O + Three disacharide linked murein units (pentapeptide crosslinked tetrapeptide (A2pm->D-ala) tetrapeptide corsslinked tetrapeptide (A2pm->D-ala)) (middle of chain) → D-Alanine + Three disacharide linked murein units (tetrapeptide crosslinked tetrapeptide (A2pm->D-ala) & tetrapeptide corsslinked tetrapeptide (A2pm->D-ala)) (middle of chain)  (periplasm)
   Genes: k141_107_9 or k141_171_14 or k141_178_165 or k141_189_40 or k141_64_88 or k141_95_50

Genes: k141_59_161, k141_73_115, k141_73_52, k141_95_53, k141_189_127, k141_197_67, k141_107_9, k141_171_14, k141_178_165, k141_189_40, k141_64_88, k141_95_50, k141_189_15, k141_197_382, k141_34_18, k141_192_59, k141_187_17, k141_178_191, k141_73_110